One subsystem of Zea_mays_SEED_model (pascalschlaepferprivate/fba_model_tests), a genome-scale metabolic model of an organism or community that the file does not name: 3 reactions.
The model file names no subsystems; reactions are grouped by the subsystem or pathway that their identifiers have in BiGG, VMH, KEGG or MetaCyc, so a group may be only a fragment of its pathway.

1. rxn11040, EC 1.1.1.343, 1.1.1.44
   NAD + 6-Phospho-D-gluconate → NADH + CO2 + D-Ribulose5-phosphate  (cytosol_0)
   Genes: unknown gene

2. rxn11040, EC 1.1.1.343, 1.1.1.44
   NAD + 6-Phospho-D-gluconate → NADH + CO2 + D-Ribulose5-phosphate  (stroma_0)
   Genes: unknown gene

3. rxn11040, EC 1.1.1.343, 1.1.1.44
   NAD + 6-Phospho-D-gluconate → NADH + CO2 + D-Ribulose5-phosphate  (mitochondria_0)
   Genes: unknown gene

Subsystem: heterolactic fermentation